One subsystem of ecModel (SysBioChalmers/EnzymeConstrained_humanModels), a genome-scale metabolic model of Homo sapiens: 4 reactions and 2 genes.

1. Protoporphyrinogen Oxidase (Aerobic)
   1.5 O2 + protoporphyrinogen IX => 3 H2O + protoporphyrin  (cytosol)

2. Ferrochelatase, Cytosol
   Fe2+ + protoporphyrin => 2 H+ + heme  (cytosol)

3. Protoporphyrinogen Oxidase, Mitochondrial (No1)
   3 O2 [mitochondria] + 2 protoporphyrinogen IX [mitochondria] + 0.011111 prot_P50336 [extracellular] => 6 H2O [mitochondria] + 2 protoporphyrin [mitochondria]
   Genes: PPOX

4. Ferrochelatase, Mitochondrial (No1)
   Fe2+ [mitochondria] + protoporphyrin [mitochondria] + 0.0027778 prot_P22830 [extracellular] => 2 H+ [mitochondria] + heme [mitochondria]
   Genes: FECH

Subsystem: Heme synthesis